Cardiolipin Biosynthesis CL(8:0/18:2(9Z,11Z)/19:0/23:0) (SMP0241840)

Organism: Homo sapiens
Category: Metabolite Pathway / Metabolic

Description
Cardiolipin (CL) is an important component of the inner mitochondrial membrane where it constitutes about 20% of the total lipid composition. It is essential for the optimal function of numerous enzymes that are involved in mitochondrial energy metabolism (Wikipedia). Cardiolipin biosynthesis occurs mainly in the mitochondria, but there also exists an alternative synthesis route for CDP-diacylglycerol that takes place in the endoplasmic reticulum. This second route may supplement this pathway. All membrane-localized enzymes are coloured dark green in the image. First, dihydroxyacetone phosphate (or glycerone phosphate) from glycolysis is used by the cytosolic enzyme glycerol-3-phosphate dehydrogenase [NAD(+)] to synthesize sn-glycerol 3-phosphate. Second, the mitochondrial outer membrane enzyme glycerol-3-phosphate acyltransferase esterifies an acyl-group to the sn-1 position of sn-glycerol 3-phosphate to form 1-acyl-sn-glycerol 3-phosphate (lysophosphatidic acid or LPA). Third, the enzyme 1-acyl-sn-glycerol-3-phosphate acyltransferase converts LPA into phosphatidic acid (PA or 1,2-diacyl-sn-glycerol 3-phosphate) by esterifying an acyl-group to the sn-2 position of the glycerol backbone. PA is then transferred to the inner mitochondrial membrane to continue cardiolipin synthesis. Fourth, magnesium-dependent phosphatidate cytidylyltransferase catalyzes the conversion of PA into CDP-diacylglycerol. Fifth, CDP-diacylglycerol--glycerol-3-phosphate 3-phosphatidyltransferase synthesizes phosphatidylglycerophosphate (PGP). Sixth, phosphatidylglycerophosphatase and protein-tyrosine phosphatase dephosphorylates PGP to form phosphatidylglycerol (PG). Last, cardiolipin synthase catalyzes the synthesis of cardiolipin by transferring a phosphatidyl group from a second CDP-diacylglycerol to PG. It requires a divalent metal cation cofactor.

Proteins
Glycerol-3-phosphate dehydrogenase [NAD(+)], cytoplasmic (GPD1, P21695); 1-Acyl-sn-glycerol-3-phosphate acyltransferase epsilon (AGPAT5, Q9NUQ2); Phosphatidate cytidylyltransferase 2 (CDS2, O95674); CDP-diacylglycerol--glycerol-3-phosphate 3-phosphatidyltransferase, mitochondrial (PGS1, Q32NB8); Phosphatidylglycerophosphatase and protein-tyrosine phosphatase 1 (PTPMT1, Q8WUK0); Cardiolipin synthase (CRLS1, Q9UJA2); Glycerol-3-phosphate acyltransferase

Genes in the diagram
GPAM

Metabolites
(9Z,11Z)-Octadecadienoyl-CoA; Coenzyme A; Cytidine monophosphate; Cytidine triphosphate; Dihydroxyacetone phosphate; Glycerol 3-phosphate; Hydrogen Ion; LysoPA(8:0/0:0); NAD; NADH; Octanoyl-CoA; PG(16:0/16:0); Phosphate; Pyrophosphate; Water

Reactions among these elements
1. Dihydroxyacetone phosphate + NADH => Glycerol 3-phosphate + NAD; catalyst: Glycerol-3-phosphate dehydrogenase [NAD(+)], cytoplasmic (GPD1)
2. Octanoyl-CoA + Glycerol 3-phosphate => Coenzyme A + LysoPA(8:0/0:0); catalyst: Glycerol-3-phosphate acyltransferase (GPAM)

References
PMID 16678169, PMID 21173190, PMID 22409430, PMID 18238778, PMID 16460752, PMID 24549054, PMID 7772607, PMID 14702039, PMID 17974005